Bordetella_SEED_model (Devlin-Moyer/macaw): Tyrosine metabolism
Organism: an organism or community that the file does not name
6 reactions and 5 genes.
The model file names no subsystems; reactions are grouped by the subsystem or pathway that their identifiers have in BiGG, VMH, KEGG or MetaCyc, so a group may be only a fragment of its pathway.

reaction | equation | compartment | EC | gene rule | PMID
Homogentisate:oxygen 1,2-oxidoreductase (decyclizing) | O2 + Homogentisate ⇌ H+ + 4-Maleylacetoacetate | cytosol_0 | 1.13.11.5 | BP3134 | -
L tyrosine carboxy lyase tyramine forming | H+ + L-Tyrosine → CO2 + Tyramine | cytosol_0 | 4.1.1.25, 4.1.1.28 | BP0215 | -
Tyramine:oxygen oxidoreductase(deaminating)(flavin-containing) | H2O + O2 + Tyramine → NH3 + H2O2 + 4-Hydroxyphenylacetaldehyde | cytosol_0 | 1.4.3.21, 1.4.3.4, 1.4.3.6 | BP2602 | -
3 4 Dihydroxy L phenylalanine carboxy lyase | H+ + L-Dopa ⇌ CO2 + Dopamine | cytosol_0 | 4.1.1.25, 4.1.1.28 | BP0215 | -
4 2 Aminoethyl 1 2 benzenediol oxygen oxidoreductasedeaminatingflavin containing | H2O + O2 + Dopamine ⇌ NH3 + H2O2 + Protocatechuatealdehyde | cytosol_0 | 1.4.3.21, 1.4.3.4, 1.4.3.6 | BP2602 | -
3,4-Dihydroxyphenylethyleneglycol:NAD+ oxidoreductase | NAD + 3,4-Dihydroxyphenylethyleneglycol ⇌ NADH + H+ + 3,4-Dihydroxymandelaldehyde | cytosol_0 | 1.1.1.1 | BP2820 or BP2601 | -

Genes: BP3134, BP2602, BP0215, BP2820, BP2601